MegaModel for ASV00041;seqs=738577;samples=964 from 1 members (ModelSEED/MicrobiomeNotebooks): Terpenoid backbone biosynthesis
Organism: an organism or community that the file does not name
5 reactions and 3 genes.
The model file names no subsystems; reactions are grouped by the subsystem or pathway that their identifiers have in BiGG, VMH, KEGG or MetaCyc, so a group may be only a fragment of its pathway.

- 1-hydroxy-2-methyl-2-(E)-butenyl 4-diphosphate + H+ + NADPH <=> Dimethylallyl diphosphate + H2O + NADP+ in the cytosol. 4-hydroxy-3-methylbut-2-enyl diphosphate reductase (NADP), reversible (EC 1.17.1.2), encoded by C8D73_RS00560.
- 1-deoxy-D-xylulose 5-phosphate + H+ + NADPH <=> 2-C-methyl-D-erythritol 4-phosphate + NADP+ in the cytosol. 1-deoxy-D-xylulose reductoisomerase, reversible (EC 1.1.1.267), encoded by C8D73_RS00970.
- Hydroxymethylglutaryl-CoA => Acetoacetate + Acetyl-CoA in the cytosol. Hydroxymethylglutaryl-CoA lyase (EC 4.1.3.4), encoded by C8D73_RS11030.
- 1-hydroxy-2-methyl-2-(E)-butenyl 4-diphosphate + H+ + NADPH => H2O + Isopentenyl diphosphate + NADP+ in the cytosol. isopentenyl-diphosphateNAD(P)+ oxidoreductase (EC 1.17.1.2), encoded by C8D73_RS00560.
- all-trans-Heptaprenyl diphosphate + Isopentenyl diphosphate => all-trans-Octaprenyl diphosphate + Diphosphate in the cytosol. all-trans-Heptaprenyltransferase (EC 2.5.1.90), no gene assigned.

Genes: C8D73_RS00560, C8D73_RS00970, C8D73_RS11030